One subsystem of bio3 (KristineYoo/Simulating-B.Natto), a genome-scale metabolic model of an organism or community that the file does not name: 8 reactions.
The model file names no subsystems; reactions are grouped by the subsystem or pathway that their identifiers have in BiGG, VMH, KEGG or MetaCyc, so a group may be only a fragment of its pathway.

reaction | equation | compartment | EC | gene rule | PMID
Isopentenyl-diphosphate D-isomerase | Isopentenyl diphosphate <=> Dimethylallyl diphosphate | cytosol | 5.3.3.2 | - | -
Dimethylallyltranstransferase | Dimethylallyl diphosphate + Isopentenyl diphosphate => Geranyl diphosphate + Diphosphate | cytosol | 2.5.1.1 | - | -
Geranyltranstransferase | Geranyl diphosphate + Isopentenyl diphosphate => Farnesyl diphosphate + Diphosphate | cytosol | 2.5.1.10 | - | -
Octaprenyl pyrophosphate synthase | Farnesyl diphosphate + 5 Isopentenyl diphosphate => All-trans-Octaprenyl diphosphate + 5 Diphosphate | cytosol | 2.5.1.90 | - | -
1,4-dihydroxy-2-naphthoate octaprenyltransferase | 1,4-Dihydroxy-2-naphthoate + H+ + All-trans-Octaprenyl diphosphate => 2-Demethylmenaquinol 8 + CO2 + Diphosphate | cytosol | 2.5.1.74 | - | -
S-adenosylmethione:2-demthylmenaquinole methyltransferase (menaquinone 8) | 2-Demethylmenaquinol 8 + S-Adenosyl-L-methionine => S-Adenosyl-L-homocysteine + H+ + Menaquinol 8 | cytosol | 2.1.1.163 | - | -
Naphthoate synthase | O-Succinylbenzoyl-CoA => CoA + 1,4-Dihydroxy-2-naphthoate | cytosol | 4.1.3.36 | - | -
Pyridoxal 5-phosphate synthase | Glyceraldehyde 3-phosphate + L-Glutamine + D-Ribulose 5-phosphate <=> L-Glutamate + 3 H2O + H+ + Phosphate + Pyridoxal 5'-phosphate | cytosol | 4.3.3.6 | - | -

Subsystem: Cofactor and Prosthetic Group Biosynthesis